One subsystem of AGORA2 Escherichia coli 900105 10e, a genome-scale metabolic model of Escherichia coli 900105 10e, version 2.01: 4 reactions and 6 genes.

1. Adenine Phosphoribosyltransferase, EC 2.4.2.7, 2.4.2.8
   Adenine + 5-Phospho-alpha-D-ribose 1-diphosphate → AMP + Diphosphate  (cytosol)
   Genes: EC900105_RS03045 or WP_000127356.1

2. Guanine Phosphoribosyltransferase, EC 2.4.2.22, 2.4.2.7, 2.4.2.8
   Guanine + 5-Phospho-alpha-D-ribose 1-diphosphate → GMP + Diphosphate  (cytosol)
   Genes: EC900105_RS20605 or EC900105_RS04045

3. Hypoxanthine Phosphoribosyltransferase (Hypoxanthine), EC 2.4.2.8
   Hypoxanthine + 5-Phospho-alpha-D-ribose 1-diphosphate → IMP + Diphosphate  (cytosol)
   Genes: EC900105_RS20605

4. uracil phosphoribosyltransferase, EC 2.4.2.9
   5-Phospho-alpha-D-ribose 1-diphosphate + uracil → Diphosphate + UMP  (cytosol)
   Genes: (WP_001295473.1 or EC900105_RS01695) and unknown gene

Subsystem: Nucleotide salvage pathway